Pyruvate metabolism in Aliivibrio salmonicida
Subsystem of Aliivibrio_salmonicida_A_A32_bc76__testmultiplegenomes_RAST_fbamodel_SEED_model (TheMEMOLab/SalmonMicrobialGenomeAtlas_SMGA), a genome-scale metabolic model of Aliivibrio salmonicida. It holds 11 reactions and 11 genes.
The model file names no subsystems; reactions are grouped by the subsystem or pathway that their identifiers have in BiGG, VMH, KEGG or MetaCyc, so a group may be only a fragment of its pathway.

1. phosphate oxaloacetate carboxy lyase adding phosphatephosphoenolpyruvate forming, EC 4.1.1.31
   Phosphate + Oxaloacetate + H+ ⇌ H2O + CO2 + Phosphoenolpyruvate  (cytosol_0)
   Genes: Aliivibrio_salmonicida_A_A32_bc76__testmultiplegenomes.RAST.CDS.2576

2. S Lactoylglutathione hydrolase, EC 3.1.2.6
   H2O + (R)-S-Lactoylglutathione → GSH + H+ + D-Lactate  (cytosol_0)
   Genes: Aliivibrio_salmonicida_A_A32_bc76__testmultiplegenomes.RAST.CDS.2225

3. S Lactoylglutathione methylglyoxal lyase isomerizing, EC 4.4.1.5
   (R)-S-Lactoylglutathione ⇌ GSH + 2-Oxopropanal  (cytosol_0)
   Genes: Aliivibrio_salmonicida_A_A32_bc76__testmultiplegenomes.RAST.CDS.1873

4. Lactate NAD plus oxidoreductase, EC 1.1.1.28
   NAD + D-Lactate ⇌ NADH + Pyruvate + H+  (cytosol_0)
   Genes: Aliivibrio_salmonicida_A_A32_bc76__testmultiplegenomes.RAST.CDS.1748

5. ATP:pyruvate,water phosphotransferase, EC 2.7.9.2
   H2O + ATP + Pyruvate → Phosphate + AMP + Phosphoenolpyruvate + 3 H+  (cytosol_0)
   Genes: Aliivibrio_salmonicida_A_A32_bc76__testmultiplegenomes.RAST.CDS.1514

6. Acetyl-CoA:formate C-acetyltransferase, EC 2.3.1.54
   CoA + Pyruvate → Acetyl-CoA + Formate  (cytosol_0)
   Genes: Aliivibrio_salmonicida_A_A32_bc76__testmultiplegenomes.RAST.CDS.991

7. acetyl CoA glyoxylate C acetyltransferase thioester hydrolysing carboxymethyl forming, EC 2.3.3.9, 4.1.3.2
   H2O + Acetyl-CoA + Glyoxalate → CoA + H+ + L-Malate  (cytosol_0)
   Genes: Aliivibrio_salmonicida_A_A32_bc76__testmultiplegenomes.RAST.CDS.2260

8. S malate NAD plus oxidoreductase decarboxylating, EC 1.1.1.38, 1.1.1.39
   NAD + L-Malate → NADH + CO2 + Pyruvate  (cytosol_0)
   Genes: Aliivibrio_salmonicida_A_A32_bc76__testmultiplegenomes.RAST.CDS.1040

9. (S)-Malate:NADP+ oxidoreductase(oxaloacetate-decarboxylating), EC 1.1.1.40
   NADP + L-Malate → NADPH + CO2 + Pyruvate  (cytosol_0)
   Genes: Aliivibrio_salmonicida_A_A32_bc76__testmultiplegenomes.RAST.CDS.2540

10. (S)-lactaldehyde:NAD+ oxidoreductase, EC 1.2.1.-, 1.2.1.21, 1.2.1.22
   H2O + NAD + L-Lactaldehyde ⇌ NADH + 2 H+ + L-Lactate  (cytosol_0)
   Genes: Aliivibrio_salmonicida_A_A32_bc76__testmultiplegenomes.RAST.CDS.688

11. Acetyl phosphate phosphohydrolase, EC 3.6.1.7
   H2O + Acetylphosphate → Phosphate + Acetate + H+  (cytosol_0)
   Genes: Aliivibrio_salmonicida_A_A32_bc76__testmultiplegenomes.RAST.CDS.1121

Genes: Aliivibrio_salmonicida_A_A32_bc76__testmultiplegenomes.RAST.CDS.1514, Aliivibrio_salmonicida_A_A32_bc76__testmultiplegenomes.RAST.CDS.2576, Aliivibrio_salmonicida_A_A32_bc76__testmultiplegenomes.RAST.CDS.1748, Aliivibrio_salmonicida_A_A32_bc76__testmultiplegenomes.RAST.CDS.1040, Aliivibrio_salmonicida_A_A32_bc76__testmultiplegenomes.RAST.CDS.2540, Aliivibrio_salmonicida_A_A32_bc76__testmultiplegenomes.RAST.CDS.2225, Aliivibrio_salmonicida_A_A32_bc76__testmultiplegenomes.RAST.CDS.991, Aliivibrio_salmonicida_A_A32_bc76__testmultiplegenomes.RAST.CDS.2260, Aliivibrio_salmonicida_A_A32_bc76__testmultiplegenomes.RAST.CDS.1873, Aliivibrio_salmonicida_A_A32_bc76__testmultiplegenomes.RAST.CDS.688, Aliivibrio_salmonicida_A_A32_bc76__testmultiplegenomes.RAST.CDS.1121